ModelinRefCondition_sqdg183_9_12_15_c (bgoli/cbmpy-dev): Histidine metabolism
Organism: an organism or community that the file does not name
10 reactions.
The model file names no subsystems; reactions are grouped by the subsystem or pathway that their identifiers have in BiGG, VMH, KEGG or MetaCyc, so a group may be only a fragment of its pathway.

- NAD+ + H2O + Imidazole-4-acetaldehyde => 2 H+ + NADH + Imidazole-4-acetate in the cytosol. Imidazole acetaldeyde dehydrogenase (EC 1.2.1.3), no gene assigned.
- ATP + alpha-D-Ribose 5-phosphate <=> H+ + AMP + 5-Phospho-alpha-D-ribose 1-diphosphate in the cytosol. phosphoribosylpyrophosphate synthetase (EC 2.7.6.1), no gene assigned.
- ATP + 5-Phospho-alpha-D-ribose 1-diphosphate => Diphosphate + 1-(5-Phosphoribosyl)-ATP in the cytosol. ATP phosphoribosyltransferase (EC 2.4.2.17), no gene assigned.
- H2O + 1-(5-Phosphoribosyl)-ATP => H+ + Diphosphate + 1-(5-Phosphoribosyl)-AMP in the cytosol. phosphoribosyl-ATP pyrophosphatase (EC 3.6.1.31), no gene assigned.
- H2O + 1-(5-Phosphoribosyl)-AMP => 1-(5-Phosphoribosyl)-5-[(5-phosphoribosylamino)methylideneamino]imidazole-4-carboxamide in the cytosol. phosphoribosyl-AMP cyclohydrolase (EC 3.5.4.19), no gene assigned.
- L-Glutamine + 5-[(5-phospho-1-deoxyribulos-1-ylamino)methylideneamino]-1-(5-phosphoribosyl)imidazole-4-carboxamide => H+ + L-Glutamate + 5-Amino-1-(5-Phospho-D-ribosyl)imidazole-4-carboxamide + D-erythro-1-(Imidazol-4-yl)glycerol 3-phosphate in the cytosol. Imidazole-glycerol-3-phosphate synthase (EC 2.4.2.-, 4.1.3.-, 4.3.2.), no gene assigned.
- D-erythro-1-(Imidazol-4-yl)glycerol 3-phosphate => H2O + 3-(Imidazol-4-yl)-2-oxopropyl phosphate in the cytosol. imidazoleglycerol-phosphate dehydratase (EC 4.2.1.19), no gene assigned.
- L-Glutamate + 3-(Imidazol-4-yl)-2-oxopropyl phosphate => 2-Oxoglutarate + L-Histidinol phosphate in the cytosol. histidinol-phosphate transaminase (EC 2.6.1.9), no gene assigned.
- H2O + L-Histidinol phosphate => Phosphate + L-Histidinol in the cytosol. histidinol-phosphatase (EC 3.1.3.15), no gene assigned.
- 2 NAD+ + H2O + L-Histidinol => 3 H+ + 2 NADH + L-Histidine in the cytosol. histidinol dehydrogenase (EC 1.1.1.23), no gene assigned.